A KEGG organism pathway
Organism: Fusobacterium animalis 4_8 (Prokaryotes > Bacteria > Fusobacteriota > Fusobacterium)
Derived from the reference map by orthology, which does not show that the pathway is active here.
Only part of this genome's gene assignments is listed here.

## Reaction sequence 1 (genes listed for only part of it)
Step 1: D-Glyceraldehyde 3-phosphate + Pyruvate <=> 1-Deoxy-D-xylulose 5-phosphate. Pyruvate + D-Glyceraldehyde 3-phosphate <=> 1-Deoxy-D-xylulose 5-phosphate + CO2 (R05636, EC 2.2.1.7). Catalysed by 1-deoxy-D-xylulose-5-phosphate synthase: HMPREF0409_00908, HMPREF0409_01601.
Step 2: 1-Deoxy-D-xylulose 5-phosphate <=> 2-C-Methyl-D-erythritol 4-phosphate. 2-C-Methyl-D-erythritol 4-phosphate + NADP+ <=> 1-Deoxy-D-xylulose 5-phosphate + NADPH + H+ (R05688, EC 1.1.1.267). Catalysed by 1-deoxy-D-xylulose-5-phosphate reductoisomerase: HMPREF0409_01029.
Step 3: 2-C-Methyl-D-erythritol 4-phosphate <=> 4-(Cytidine 5'-diphospho)-2-C-methyl-D-erythritol. 2-C-Methyl-D-erythritol 4-phosphate + CTP <=> 4-(Cytidine 5'-diphospho)-2-C-methyl-D-erythritol + Diphosphate (R05633, EC 2.7.7.60). Catalysed by 2-C-methyl-D-erythritol 4-phosphate cytidylyltransferase: HMPREF0409_01735.
Step 4: 4-(Cytidine 5'-diphospho)-2-C-methyl-D-erythritol <=> 2-Phospho-4-(cytidine 5'-diphospho)-2-C-methyl-D-erythritol. 4-(Cytidine 5'-diphospho)-2-C-methyl-D-erythritol + ATP <=> 2-Phospho-4-(cytidine 5'-diphospho)-2-C-methyl-D-erythritol + ADP (R05634, EC 2.7.1.148). Catalysed by 4-diphosphocytidyl-2-C-methyl-D-erythritol kinase: HMPREF0409_01973.
Step 5: 2-Phospho-4-(cytidine 5'-diphospho)-2-C-methyl-D-erythritol <=> 2-C-Methyl-D-erythritol 2,4-cyclodiphosphate. 2-Phospho-4-(cytidine 5'-diphospho)-2-C-methyl-D-erythritol <=> 2-C-Methyl-D-erythritol 2,4-cyclodiphosphate + CMP (R05637, EC 4.6.1.12). Catalysed by 2-C-methyl-D-erythritol 2,4-cyclodiphosphate synthase: HMPREF0409_02076.
Step 6: 2-C-Methyl-D-erythritol 2,4-cyclodiphosphate <=> 1-Hydroxy-2-methyl-2-butenyl 4-diphosphate. 2-C-Methyl-D-erythritol 2,4-cyclodiphosphate + 2 Reduced ferredoxin <=> 1-Hydroxy-2-methyl-2-butenyl 4-diphosphate + H2O + 2 Oxidized ferredoxin (R08689, EC 1.17.7.1). Catalysed by (E)-4-hydroxy-3-methylbut-2-enyl-diphosphate synthase: HMPREF0409_02380. Alternatively: 1-Hydroxy-2-methyl-2-butenyl 4-diphosphate + H2O + Oxidized flavodoxin <=> 2-C-Methyl-D-erythritol 2,4-cyclodiphosphate + Reduced flavodoxin (R10859, EC 1.17.7.3). Catalysed by (E)-4-hydroxy-3-methylbut-2-enyl-diphosphate synthase: HMPREF0409_02380.
Step 7: 1-Hydroxy-2-methyl-2-butenyl 4-diphosphate <=> Isopentenyl diphosphate. 1-Hydroxy-2-methyl-2-butenyl 4-diphosphate + 2 Reduced ferredoxin + 2 H+ <=> Isopentenyl diphosphate + 2 Oxidized ferredoxin + H2O (R05884, EC 1.17.7.4). Catalysed by 4-hydroxy-3-methylbut-2-en-1-yl diphosphate reductase: HMPREF0409_02068.
Step 8: Isopentenyl diphosphate <=> Dimethylallyl diphosphate. Reaction R01123.

## Reaction sequence 2
Step 1: Dimethylallyl diphosphate + Isopentenyl diphosphate <=> Geranyl diphosphate. Dimethylallyl diphosphate + Isopentenyl diphosphate <=> Diphosphate + Geranyl diphosphate (R01658, EC 2.5.1.1). Catalysed by geranylgeranyl diphosphate synthase, type II: HMPREF0409_01032.
Step 2: Geranyl diphosphate + Isopentenyl diphosphate <=> trans,trans-Farnesyl diphosphate. Geranyl diphosphate + Isopentenyl diphosphate <=> Diphosphate + trans,trans-Farnesyl diphosphate (R02003, EC 2.5.1.10). Catalysed by geranylgeranyl diphosphate synthase, type II: HMPREF0409_01032.
Step 3: trans,trans-Farnesyl diphosphate + Isopentenyl diphosphate <=> Geranylgeranyl diphosphate. trans,trans-Farnesyl diphosphate + Isopentenyl diphosphate <=> Diphosphate + Geranylgeranyl diphosphate (R02061, EC 2.5.1.29). Catalysed by geranylgeranyl diphosphate synthase, type II: HMPREF0409_01032.

## Further reactions
- Acetyl-CoA <=> Acetoacetyl-CoA. 2 Acetyl-CoA <=> CoA + Acetoacetyl-CoA (R00238, EC 2.3.1.9). Catalysed by acetyl-CoA C-acetyltransferase: HMPREF0409_02366.
- 5-Aminolevulinate <=> Porphobilinogen. 2 5-Aminolevulinate <=> Porphobilinogen + 2 H2O (R00036, EC 4.2.1.24). Catalysed by porphobilinogen synthase: HMPREF0409_00168.
- Hydroxymethylbilane <=> Uroporphyrinogen III. Hydroxymethylbilane <=> Uroporphyrinogen III + H2O (R03165, EC 4.2.1.75). Catalysed by uroporphyrinogen III methyltransferase / synthase: HMPREF0409_00496.
- Riboflavin <=> FMN. ATP + Riboflavin <=> ADP + FMN (R00549, EC 2.7.1.26). Catalysed by riboflavin kinase / FMN adenylyltransferase: HMPREF0409_00872.
- FMN <=> FAD. ATP + FMN <=> Diphosphate + FAD (R00161, EC 2.7.7.2). Catalysed by riboflavin kinase / FMN adenylyltransferase: HMPREF0409_00872.
- Demethylmenaquinol <=> Menaquinol. Demethylmenaquinol + S-Adenosyl-L-methionine <=> Menaquinol + S-Adenosyl-L-homocysteine (R09736, EC 2.1.1.163). Catalysed by demethylmenaquinone methyltransferase / 2-methoxy-6-polyprenyl-1,4-benzoquinol methylase: HMPREF0409_01707.
- 2-Methoxy-6-all-trans-polyprenyl-1,4-benzoquinol <=> 5-Methoxy-2-methyl-3-(all-trans-polyprenyl)benzene-1,4-diol. S-Adenosyl-L-methionine + 2-Methoxy-6-all-trans-polyprenyl-1,4-benzoquinol <=> S-Adenosyl-L-homocysteine + 5-Methoxy-2-methyl-3-(all-trans-polyprenyl)benzene-1,4-diol (R09737, EC 2.1.1.201). Catalysed by demethylmenaquinone methyltransferase / 2-methoxy-6-polyprenyl-1,4-benzoquinol methylase: HMPREF0409_01707.
- Uroporphyrinogen III <=> Precorrin 2. 2 S-Adenosyl-L-methionine + Uroporphyrinogen III <=> 2 S-Adenosyl-L-homocysteine + Precorrin 2 (R03194, EC 2.1.1.107). Catalysed by uroporphyrinogen III methyltransferase / synthase: HMPREF0409_00496.
- Anthraniloyl-CoA <=> 2-Methylquinolin-4-ol. Anthraniloyl-CoA + 2 Malonyl-CoA <=> 2-Methylquinolin-4-ol + 3 CO2 + 3 CoA (R12049, EC 2.3.1.-). Catalysed by acyl carrier protein: HMPREF0409_01305.
- D-Glucose 1-phosphate <=> ADP-glucose. ATP + D-Glucose 1-phosphate <=> Diphosphate + ADP-glucose (R00948, EC 2.7.7.27). Catalysed by glucose-1-phosphate adenylyltransferase: HMPREF0409_00570.
- Starch <=> Maltodextrin. Starch + n H2O <=> (n+1) Maltodextrin (R11261, EC 3.2.1.68). Catalysed by isoamylase: HMPREF0409_02237.
- L-Homoserine <=> O-Phospho-L-homoserine. ATP + L-Homoserine <=> ADP + O-Phospho-L-homoserine (R01771, EC 2.7.1.39). Catalysed by homoserine kinase type II: HMPREF0409_00644.
- dTDP-glucose <=> dTDP-4-oxo-6-deoxy-D-glucose. dTDP-glucose <=> dTDP-4-oxo-6-deoxy-D-glucose + H2O (R06513, EC 4.2.1.46). Catalysed by dTDP-glucose 4,6-dehydratase: HMPREF0409_01004.
- dTDP-4-oxo-6-deoxy-D-glucose <=> dTDP-4-dehydro-beta-L-rhamnose (R06514, EC 5.1.3.13). Catalysed by dTDP-4-dehydrorhamnose 3,5-epimerase: HMPREF0409_01494.
- trans,trans-Farnesyl diphosphate <=> di-trans,poly-cis-Undecaprenyl diphosphate. trans,trans-Farnesyl diphosphate + 8 Isopentenyl diphosphate <=> di-trans,poly-cis-Undecaprenyl diphosphate + 8 Diphosphate (R06447, EC 2.5.1.31). Catalysed by undecaprenyl diphosphate synthase: HMPREF0409_01031.
- Acetyl-CoA <=> Malonyl-CoA. ATP + Acetyl-CoA + HCO3- <=> ADP + Orthophosphate + Malonyl-CoA (R00742, EC 6.4.1.2). Catalysed by acetyl-CoA carboxylase carboxyl transferase subunit alpha: HMPREF0409_01573; acetyl-CoA carboxylase carboxyl transferase subunit beta: HMPREF0409_01574.
- Acetaldehyde <=> Acetate. Acetaldehyde + NAD+ + H2O <=> Acetate + NADH + H+ (R00710, EC 1.2.1.3). Catalysed by aldehyde dehydrogenase (NAD+): HMPREF0409_00162.
- Pyruvate <=> Acetyl-CoA. 2 Reduced ferredoxin + Acetyl-CoA + CO2 + 2 H+ <=> 2 Oxidized ferredoxin + Pyruvate + CoA (R01196, EC 1.2.7.1). Catalysed by pyruvate-ferredoxin/flavodoxin oxidoreductase: HMPREF0409_00087, HMPREF0409_00443.
- Dimethylallyl diphosphate <=> 1-Hydroxy-2-methyl-2-butenyl 4-diphosphate. Dimethylallyl diphosphate + 2 Oxidized ferredoxin + H2O <=> 1-Hydroxy-2-methyl-2-butenyl 4-diphosphate + 2 Reduced ferredoxin + 2 H+ (R08210, EC 1.17.7.4). Catalysed by 4-hydroxy-3-methylbut-2-en-1-yl diphosphate reductase: HMPREF0409_02068.
- L-Cystathionine <=> L-Homocysteine. L-Cystathionine + H2O <=> L-Homocysteine + Ammonia + Pyruvate (R01286, EC 4.4.1.13). Catalysed by cysteine-S-conjugate beta-lyase: HMPREF0409_00507.
- L-Homocysteine <=> L-Methionine. 5-Methyltetrahydrofolate + L-Homocysteine <=> Tetrahydrofolate + L-Methionine (R00946, EC 2.1.1.13). Catalysed by 5-methyltetrahydrofolate--homocysteine methyltransferase: HMPREF0409_01295.
- Ammonia <=> L-Glutamine. L-Glutamine + H2O <=> L-Glutamate + Ammonia (R00256, EC 3.5.1.2). Catalysed by glutaminase: HMPREF0409_00095.
- ATP + Glycerol <=> ADP + sn-Glycerol 3-phosphate (R00847, EC 2.7.1.30). Catalysed by glycerol kinase: HMPREF0409_01362.
- Links D-Glyceraldehyde and D-Glycerate. D-Glyceraldehyde + NAD+ + H2O <=> D-Glycerate + NADH + H+ (R01752, EC 1.2.1.3). Catalysed by aldehyde dehydrogenase (NAD+): HMPREF0409_00162.
- D-Ribulose 5-phosphate <=> D-Xylulose 5-phosphate (R01529, EC 5.1.3.1). Catalysed by ribulose-phosphate 3-epimerase: HMPREF0409_00457.
- 2-Polyprenyl-6-methoxy-1,4-benzoquinone <=> 2-Polyprenyl-3-methyl-6-methoxy-1,4-benzoquinone. 2-Polyprenyl-6-methoxy-1,4-benzoquinone + S-Adenosyl-L-methionine <=> 2-Polyprenyl-3-methyl-6-methoxy-1,4-benzoquinone + S-Adenosyl-L-homocysteine (R08774). Catalysed by demethylmenaquinone methyltransferase / 2-methoxy-6-polyprenyl-1,4-benzoquinol methylase: HMPREF0409_01707.
- D-Fructose 6-phosphate <=> D-Fructose 1,6-bisphosphate. ATP + D-Fructose 6-phosphate <=> ADP + D-Fructose 1,6-bisphosphate (R00756, EC 2.7.1.11). Catalysed by 6-phosphofructokinase 1: HMPREF0409_01572.
- D-Fructose 1,6-bisphosphate <=> Glycerone phosphate + D-Glyceraldehyde 3-phosphate (R01068, EC 4.1.2.13). Catalysed by fructose-bisphosphate aldolase, class I: HMPREF0409_01181.
- D-Ribose 5-phosphate <=> D-Ribulose 5-phosphate (R01056, EC 5.3.1.6). Catalysed by ribose 5-phosphate isomerase B: HMPREF0409_01401.
- D-Fructose 6-phosphate <=> D-Fructose 1,6-bisphosphate. D-Fructose 1,6-bisphosphate + H2O <=> D-Fructose 6-phosphate + Orthophosphate (R00762, EC 3.1.3.11). Catalysed by fructose-1,6-bisphosphatase III: HMPREF0409_00787.
- L-Arginine <=> Agmatine. L-Arginine <=> Agmatine + CO2 (R00566, EC 4.1.1.19). Catalysed by arginine decarboxylase: HMPREF0409_02360.
- Starch <=> D-Glucose 1-phosphate. Starch + Orthophosphate <=> Amylose + D-Glucose 1-phosphate (R02111, EC 2.4.1.1). Catalysed by glycogen phosphorylase: HMPREF0409_00567; 4-alpha-glucanotransferase: HMPREF0409_00566.
- Xanthosine 5'-phosphate <=> Xanthine. Xanthosine 5'-phosphate + Diphosphate <=> Xanthine + 5-Phospho-alpha-D-ribose 1-diphosphate (R02142, EC 2.4.2.8). Catalysed by hypoxanthine phosphoribosyltransferase: HMPREF0409_01196.
- Xanthosine <=> Xanthine. Xanthosine + Orthophosphate <=> Xanthine + alpha-D-Ribose 1-phosphate (R02297, EC 2.4.2.1). Catalysed by purine-nucleoside phosphorylase: HMPREF0409_01225.
- L-Asparagine <=> L-Aspartate. ATP + L-Aspartate + Ammonia <=> AMP + Diphosphate + L-Asparagine (R00483, EC 6.3.1.1). Catalysed by aspartate--ammonia ligase: HMPREF0409_00807.
- 5-Phosphoribosylamine <=> 5-Phospho-alpha-D-ribose 1-diphosphate. 5-Phosphoribosylamine + Diphosphate + L-Glutamate <=> L-Glutamine + 5-Phospho-alpha-D-ribose 1-diphosphate + H2O (R01072, EC 2.4.2.14). Catalysed by amidophosphoribosyltransferase: HMPREF0409_00713.
- alpha-D-Glucose <=> beta-D-Glucose (R01602, EC 5.1.3.3). Catalysed by aldose 1-epimerase: HMPREF0409_01499.
- (S)-3-Hydroxybutanoyl-CoA <=> Crotonoyl-CoA. (S)-3-Hydroxybutanoyl-CoA <=> Crotonoyl-CoA + H2O (R03026, EC 4.2.1.150). Catalysed by short-chain-enoyl-CoA hydratase: HMPREF0409_00746.
- 5-Phosphoribosylamine <=> 5'-Phosphoribosylglycinamide. ATP + 5-Phosphoribosylamine + Glycine <=> ADP + Orthophosphate + 5'-Phosphoribosylglycinamide (R04144, EC 6.3.4.13). Catalysed by phosphoribosylamine---glycine ligase: HMPREF0409_00705.
- 5'-Phosphoribosyl-N-formylglycinamide <=> 2-(Formamido)-N1-(5'-phosphoribosyl)acetamidine. ATP + 5'-Phosphoribosyl-N-formylglycinamide + L-Glutamine + H2O <=> ADP + Orthophosphate + 2-(Formamido)-N1-(5'-phosphoribosyl)acetamidine + L-Glutamate (R04463, EC 6.3.5.3). Catalysed by phosphoribosylformylglycinamidine synthase: HMPREF0409_00716.
- 2-(Formamido)-N1-(5'-phosphoribosyl)acetamidine <=> Aminoimidazole ribotide. ATP + 2-(Formamido)-N1-(5'-phosphoribosyl)acetamidine <=> ADP + Orthophosphate + Aminoimidazole ribotide (R04208, EC 6.3.3.1). Catalysed by phosphoribosylformylglycinamidine cyclo-ligase: HMPREF0409_00712.
- 5-Carboxyamino-1-(5-phospho-D-ribosyl)imidazole <=> 1-(5-Phospho-D-ribosyl)-5-amino-4-imidazolecarboxylate (R07405, EC 5.4.99.18). Catalysed by 5-(carboxyamino)imidazole ribonucleotide mutase: HMPREF0409_00715.
- 2-Octaprenyl-6-methoxy-1,4-benzoquinone <=> 2-Octaprenyl-3-methyl-6-methoxy-1,4-benzoquinone. 2-Octaprenyl-6-methoxy-1,4-benzoquinone + S-Adenosyl-L-methionine <=> 2-Octaprenyl-3-methyl-6-methoxy-1,4-benzoquinone + S-Adenosyl-L-homocysteine (R04990). Catalysed by demethylmenaquinone methyltransferase / 2-methoxy-6-polyprenyl-1,4-benzoquinol methylase: HMPREF0409_01707.

The pathway described above: Biosynthesis of secondary metabolites - Fusobacterium animalis 4_8
KEGG pathway fus01110
Class: Pathway map
